Cardiolipin Biosynthesis CL(i-12:0/a-25:0/i-17:0/a-15:0)[rac] (SMP0371968)

Organism: Homo sapiens
Category: Metabolite Pathway / Metabolic

Description:
Cardiolipin (CL) is an important component of the inner mitochondrial membrane where it constitutes about 20% of the total lipid composition. It is essential for the optimal function of numerous enzymes that are involved in mitochondrial energy metabolism (Wikipedia). Cardiolipin biosynthesis occurs mainly in the mitochondria, but there also exists an alternative synthesis route for CDP-diacylglycerol that takes place in the endoplasmic reticulum. This second route may supplement this pathway. All membrane-localized enzymes are coloured dark green in the image. First, dihydroxyacetone phosphate (or glycerone phosphate) from glycolysis is used by the cytosolic enzyme glycerol-3-phosphate dehydrogenase [NAD(+)] to synthesize sn-glycerol 3-phosphate. Second, the mitochondrial outer membrane enzyme glycerol-3-phosphate acyltransferase esterifies an acyl-group to the sn-1 position of sn-glycerol 3-phosphate to form 1-acyl-sn-glycerol 3-phosphate (lysophosphatidic acid or LPA). Third, the enzyme 1-acyl-sn-glycerol-3-phosphate acyltransferase converts LPA into phosphatidic acid (PA or 1,2-diacyl-sn-glycerol 3-phosphate) by esterifying an acyl-group to the sn-2 position of the glycerol backbone. PA is then transferred to the inner mitochondrial membrane to continue cardiolipin synthesis. Fourth, magnesium-dependent phosphatidate cytidylyltransferase catalyzes the conversion of PA into CDP-diacylglycerol. Fifth, CDP-diacylglycerol--glycerol-3-phosphate 3-phosphatidyltransferase synthesizes phosphatidylglycerophosphate (PGP). Sixth, phosphatidylglycerophosphatase and protein-tyrosine phosphatase dephosphorylates PGP to form phosphatidylglycerol (PG). Last, cardiolipin synthase catalyzes the synthesis of cardiolipin by transferring a phosphatidyl group from a second CDP-diacylglycerol to PG. It requires a divalent metal cation cofactor.

Reactions among these elements:
1. Dihydroxyacetone phosphate + NADH => Glycerol 3-phosphate + NAD; catalyst: Glycerol-3-phosphate dehydrogenase [NAD(+)], cytoplasmic (GPD1)
2. Isododecanoyl-CoA + Glycerol 3-phosphate => Coenzyme A + LysoPA(i-12:0/0:0); catalyst: Glycerol-3-phosphate acyltransferase (GPAM)
3. LysoPA(i-12:0/0:0) + Anteisopentacosanoyl-CoA => PA(i-12:0/a-25:0) + Coenzyme A; catalyst: 1-Acyl-sn-glycerol-3-phosphate acyltransferase epsilon (AGPAT5)
4. Cytidine triphosphate + PA(i-12:0/a-25:0) => Pyrophosphate + CDP-DG(i-12:0/a-25:0); catalyst: Phosphatidate cytidylyltransferase 2 (CDS2)
5. CDP-DG(i-12:0/a-25:0) + Glycerol 3-phosphate => PGP(i-12:0/a-25:0) + Cytidine monophosphate; catalyst: CDP-diacylglycerol--glycerol-3-phosphate 3-phosphatidyltransferase, mitochondrial (PGS1)

Proteins:
Glycerol-3-phosphate dehydrogenase [NAD(+)], cytoplasmic (GPD1, P21695); 1-Acyl-sn-glycerol-3-phosphate acyltransferase epsilon (AGPAT5, Q9NUQ2); Phosphatidate cytidylyltransferase 2 (CDS2, O95674); CDP-diacylglycerol--glycerol-3-phosphate 3-phosphatidyltransferase, mitochondrial (PGS1, Q32NB8); Phosphatidylglycerophosphatase and protein-tyrosine phosphatase 1 (PTPMT1, Q8WUK0); Cardiolipin synthase (CRLS1, Q9UJA2); Glycerol-3-phosphate acyltransferase

Genes in the diagram:
GPAM

Metabolites:
Anteisopentacosanoyl-CoA; CDP-DG(i-12:0/a-25:0); CDP-DG(i-17:0/a-15:0); Coenzyme A; Cytidine monophosphate; Cytidine triphosphate; Dihydroxyacetone phosphate; Glycerol 3-phosphate; Hydrogen Ion; Isododecanoyl-CoA; LysoPA(i-12:0/0:0); NAD; NADH; PA(i-12:0/a-25:0); PG(16:0/16:0); PGP(i-12:0/a-25:0); Phosphate; Pyrophosphate; Water

References:
PMID 16678169, PMID 21173190, PMID 22409430, PMID 16460752, PMID 24549054, PMID 7772607, PMID 14702039, PMID 17974005